One subsystem of Path2Models BMID000000141864, a genome-scale metabolic model of Maricaulis maris (strain MCS10): 4 reactions and 2 genes.
The model assigns no subsystems; reactions are grouped by the KEGG pathway of their KEGG reaction, so a group may be only a fragment of its pathway. Arrows are two-way because the pipeline did not curate directions.

- 2 5'-deoxyadenosine + 2 L-methionine zwitterion + a [lipoyl-carrier protein] N6-lipoyl-L-lysine <-> 2 S-adenosyl-L-methionine + Protein N6-(octanoyl)lysine + 2 a sulfur acceptor in the intracellular. protein N6-(octanoyl)lysine:sulfur sulfurtransferase (EC 2.8.1.8), encoded by Mmar10_1436.
- apoprotein + octanoyl-[acyl-carrier protein] <-> Protein N6-(octanoyl)lysine + holo-[acyl-carrier protein] in the intracellular. octanoyl-[acp]:protein N6-octanoyltransferase (EC 2.3.1.181), encoded by Mmar10_1745.
- holo-[acyl-carrier protein] + a [lipoyl-carrier protein] N6-lipoyl-L-lysine <-> Lipoyl-[acp] + apoprotein in the intracellular. lipoyl-[acp]:protein N6-lipoyltransferase (EC 2.3.1.181), encoded by Mmar10_1745.
- 2 5'-deoxyadenosine + 2 L-methionine zwitterion + Lipoyl-[acp] <-> 2 S-adenosyl-L-methionine + 2 a sulfur acceptor + octanoyl-[acyl-carrier protein] in the intracellular. octanoyl-[acp]:sulfur sulfurtransferase (EC 2.8.1.8), encoded by Mmar10_1436.

Genes: Mmar10_1436, Mmar10_1745

Subsystem: Lipoic acid metabolism